Cardiolipin Biosynthesis CL(8:0/a-17:0/i-18:0/i-22:0) (SMP0418553)

Organism: Mus musculus
Category: Metabolite Pathway / Metabolic

Summary:
Cardiolipin (CL) is an important component of the inner mitochondrial membrane where it constitutes about 20% of the total lipid composition. It is essential for the optimal function of numerous enzymes that are involved in mitochondrial energy metabolism (Wikipedia). Cardiolipin biosynthesis occurs mainly in the mitochondria, but there also exists an alternative synthesis route for CDP-diacylglycerol that takes place in the endoplasmic reticulum. This second route may supplement this pathway. All membrane-localized enzymes are coloured dark green in the image. First, dihydroxyacetone phosphate (or glycerone phosphate) from glycolysis is used by the cytosolic enzyme glycerol-3-phosphate dehydrogenase [NAD(+)] to synthesize sn-glycerol 3-phosphate. Second, the mitochondrial outer membrane enzyme glycerol-3-phosphate acyltransferase esterifies an acyl-group to the sn-1 position of sn-glycerol 3-phosphate to form 1-acyl-sn-glycerol 3-phosphate (lysophosphatidic acid or LPA). Third, the enzyme 1-acyl-sn-glycerol-3-phosphate acyltransferase converts LPA into phosphatidic acid (PA or 1,2-diacyl-sn-glycerol 3-phosphate) by esterifying an acyl-group to the sn-2 position of the glycerol backbone. PA is then transferred to the inner mitochondrial membrane to continue cardiolipin synthesis. Fourth, magnesium-dependent phosphatidate cytidylyltransferase catalyzes the conversion of PA into CDP-diacylglycerol. Fifth, CDP-diacylglycerol--glycerol-3-phosphate 3-phosphatidyltransferase synthesizes phosphatidylglycerophosphate (PGP). Sixth, phosphatidylglycerophosphatase and protein-tyrosine phosphatase dephosphorylates PGP to form phosphatidylglycerol (PG). Last, cardiolipin synthase catalyzes the synthesis of cardiolipin by transferring a phosphatidyl group from a second CDP-diacylglycerol to PG. It requires a divalent metal cation cofactor.

Reactions among these elements:
1. Dihydroxyacetone phosphate + NADH => Glycerol 3-phosphate + NAD; catalysed by Glycerol-3-phosphate dehydrogenase [NAD(+)], cytoplasmic (Gpd1)
2. Octanoyl-CoA + Glycerol 3-phosphate => Coenzyme A + LysoPA(8:0/0:0); catalysed by Glycerol-3-phosphate acyltransferase (Gpam)
3. LysoPA(8:0/0:0) + Anteisoheptadecanoyl-CoA => Coenzyme A + PA(8:0/a-17:0); catalysed by 1-Acyl-sn-glycerol-3-phosphate acyltransferase epsilon

Proteins:
Glycerol-3-phosphate dehydrogenase [NAD(+)], cytoplasmic (Gpd1, P13707); Glycerol-3-phosphate dehydrogenase [NAD(+)], cytoplasmic (Gpd1, Q5DTS5); 1-Acyl-sn-glycerol-3-phosphate acyltransferase epsilon (Agpat5, Q9D1E8); 1-acyl-sn-glycerol-3-phosphate acyltransferase epsilon (Agpat5, Q8CGN6); Phosphatidate cytidylyltransferase 2 (Cds2, Q99L43); Phosphatidate cytidylyltransferase 2 (Cds2, Q6NSU1); CDP-diacylglycerol--glycerol-3-phosphate 3-phosphatidyltransferase, mitochondrial (Pgs1, Q8BHF7); CDP-diacylglycerol--glycerol-3-phosphate 3-phosphatidyltransferase, mitochondrial (Pgs1, Q8R4R7); Phosphatidylglycerophosphatase and protein-tyrosine phosphatase 1 (Ptpmt1, Q66GT5); Phosphatidylglycerophosphatase and protein-tyrosine phosphatase 1 (Ptpmt1, Q9D622); Glycerol-3-phosphate acyltransferase; Cardiolipin synthase

Genes in the diagram:
Gpam, Crls1

Metabolites:
Anteisoheptadecanoyl-CoA; CDP-DG(i-18:0/i-22:0); Coenzyme A; Cytidine monophosphate; Cytidine triphosphate; Dihydroxyacetone phosphate; Glycerol 3-phosphate; Hydrogen Ion; LysoPA(8:0/0:0); NAD; NADH; Octanoyl-CoA; PA(8:0/a-17:0); PG(16:0/16:0); Phosphate; Pyrophosphate; Water

References:
PMID 3027100, PMID 3755721, PMID 3015943, PMID 1721057, PMID 16682971, PMID 16141072